KBase model GCF_001050435.1: superpathway of chorismate metabolism
Organism: Levilactobacillus koreensis
3 reactions.
The model file names no subsystems; reactions are grouped by the subsystem or pathway that their identifiers have in BiGG, VMH, KEGG or MetaCyc, so a group may be only a fragment of its pathway.

- H2O + GTP -> Formate + H+ + 7,8-Dihydroneopterin 3'-triphosphate in the cytosol. GTP 7,8-8,9-dihydrolase (EC 3.5.4.16), no gene assigned.
- 1-4-Dihydroxy-2-naphthoate + Farnesylfarnesylgeraniol -> CO2 + PPi + 2-Demethylmenaquinol 8 in the cytosol. 1,4-dihydroxy-2-naphthoate octaprenyltransferase (EC 2.5.1.74), no gene assigned.
- S-Adenosyl-L-methionine + 2-Demethylmenaquinol 8 -> S-Adenosyl-homocysteine + H+ + Menaquinol 8 in the cytosol. S-adenosylmethione:2-demthylmenaquinole methyltransferase (menaquinone 8) (EC 2.1.1.163), no gene assigned.